A KEGG organism pathway
Organism: Bartonella sp. WD16.2 (Prokaryotes > Bacteria > Alphaproteobacteria > Bartonella)
Derived from the reference map by orthology, which does not show that the pathway is active here.

Reaction sequence 1
Step 1: L-Glutamate => N-Acetyl-L-glutamate. Acetyl-CoA + L-Glutamate <=> CoA + N-Acetyl-L-glutamate (R00259, EC 2.3.1.1). Catalysed by glutamate N-acetyltransferase / amino-acid N-acetyltransferase: BWD162_002110.
Step 2: N-Acetyl-L-glutamate => N-Acetyl-L-glutamate 5-phosphate. ATP + N-Acetyl-L-glutamate <=> ADP + N-Acetyl-L-glutamate 5-phosphate (R02649, EC 2.7.2.8). Catalysed by acetylglutamate kinase: BWD162_015350.
Step 3: N-Acetyl-L-glutamate 5-phosphate => N-Acetyl-L-glutamate 5-semialdehyde. N-Acetyl-L-glutamate 5-semialdehyde + Orthophosphate + NADP+ <=> N-Acetyl-L-glutamate 5-phosphate + NADPH + H+ (R03443, EC 1.2.1.38). Catalysed by N-acetyl-gamma-glutamyl-phosphate reductase: BWD162_004820.
Step 4: N-Acetyl-L-glutamate 5-semialdehyde => N-Acetylornithine. N-Acetylornithine + 2-Oxoglutarate <=> N-Acetyl-L-glutamate 5-semialdehyde + L-Glutamate (R02283, EC 2.6.1.11). Catalysed by acetylornithine/N-succinyldiaminopimelate aminotransferase: BWD162_015740.
Step 5: N-Acetylornithine <=> L-Ornithine. N-Acetylornithine + L-Glutamate <=> L-Ornithine + N-Acetyl-L-glutamate (R02282, EC 2.3.1.35). Catalysed by glutamate N-acetyltransferase / amino-acid N-acetyltransferase: BWD162_002110.

Further reactions
- Ammonia => L-Glutamine. ATP + L-Glutamate + Ammonia <=> ADP + Orthophosphate + L-Glutamine (R00253, EC 6.3.1.2). Catalysed by glutamine synthetase: BWD162_008080, BWD162_001320.
- L-Glutamine => Carbamoyl phosphate. 2 ATP + L-Glutamine + HCO3- + H2O <=> 2 ADP + Orthophosphate + L-Glutamate + Carbamoyl phosphate (R00575, EC 6.3.5.5). Catalysed by carbamoyl-phosphate synthase large subunit: BWD162_009470, BWD162_009480; carbamoyl-phosphate synthase small subunit: BWD162_009440.
- L-Glutamate <=> Ammonia. L-Glutamate + NAD+ + H2O <=> 2-Oxoglutarate + Ammonia + NADH + H+ (R00243, EC 1.4.1.2). Catalysed by glutamate dehydrogenase: BWD162_014140.
- L-Glutamine => Ammonia. L-Glutamine + H2O <=> L-Glutamate + Ammonia (R00256, EC 3.5.1.2, 6.3.5.5). Catalysed by carbamoyl-phosphate synthase large subunit: BWD162_009470, BWD162_009480; carbamoyl-phosphate synthase small subunit: BWD162_009440; phosphoribosylformylglycinamidine synthase subunit PurQ / glutaminase: BWD162_007390.
- 2-Oxoglutarate => L-Glutamate. L-Aspartate + 2-Oxoglutarate <=> Oxaloacetate + L-Glutamate (R00355, EC 2.6.1.1). Catalysed by aspartate aminotransferase: BWD162_009500.

This pathway is Arginine biosynthesis - Bartonella sp. WD16.2.
KEGG pathway barw00220
Class: Metabolism > Amino acid metabolism

Modules complete in this genome
- Ornithine biosynthesis, glutamate => ornithine (M00028)
